Patatin-like phospholipase domain-containing protein 3 (gene PNPLA3, UniProt Q9NST1, HMDBP00232, locus 22q13.31); also called Acylglycerol O-acyltransferase, Adiponutrin, Calcium-independent phospholipase A2-epsilon, iPLA2-epsilon (part 5 of 28)

Organism: Homo sapiens

Associated metabolites:
TG(15:0/22:4(7Z,10Z,13Z,16Z)/20:0); TG(15:0/22:4(7Z,10Z,13Z,16Z)/22:0); TG(15:0/22:4(7Z,10Z,13Z,16Z)/24:0); TG(15:0/22:4(7Z,10Z,13Z,16Z)/14:1(9Z)); TG(15:0/22:4(7Z,10Z,13Z,16Z)/16:1(9Z)); TG(15:0/22:4(7Z,10Z,13Z,16Z)/18:1(11Z)); TG(15:0/22:4(7Z,10Z,13Z,16Z)/18:1(9Z)); TG(15:0/22:4(7Z,10Z,13Z,16Z)/20:1(11Z)); TG(15:0/22:4(7Z,10Z,13Z,16Z)/20:3(5Z,8Z,11Z)); TG(15:0/22:4(7Z,10Z,13Z,16Z)/22:1(13Z)); TG(15:0/22:4(7Z,10Z,13Z,16Z)/24:1(15Z)); TG(15:0/22:4(7Z,10Z,13Z,16Z)/18:2(9Z,12Z)); TG(15:0/22:4(7Z,10Z,13Z,16Z)/18:3(6Z,9Z,12Z)); TG(15:0/22:4(7Z,10Z,13Z,16Z)/20:2n6); TG(15:0/22:4(7Z,10Z,13Z,16Z)/20:3n6); TG(15:0/22:4(7Z,10Z,13Z,16Z)/20:4(5Z,8Z,11Z,14Z)); TG(15:0/22:4(7Z,10Z,13Z,16Z)/22:2(13Z,16Z)); TG(15:0/22:4(7Z,10Z,13Z,16Z)/22:4(7Z,10Z,13Z,16Z)); TG(15:0/22:4(7Z,10Z,13Z,16Z)/22:5(4Z,7Z,10Z,13Z,16Z)); TG(15:0/22:4(7Z,10Z,13Z,16Z)/18:3(9Z,12Z,15Z)); TG(15:0/22:4(7Z,10Z,13Z,16Z)/18:4(6Z,9Z,12Z,15Z)); TG(15:0/22:4(7Z,10Z,13Z,16Z)/20:4(8Z,11Z,14Z,17Z)); TG(15:0/22:4(7Z,10Z,13Z,16Z)/20:5(5Z,8Z,11Z,14Z,17Z)); TG(15:0/22:4(7Z,10Z,13Z,16Z)/22:5(7Z,10Z,13Z,16Z,19Z)); TG(15:0/22:4(7Z,10Z,13Z,16Z)/22:6(4Z,7Z,10Z,13Z,16Z,19Z)); TG(15:0/22:4(7Z,10Z,13Z,16Z)/O-18:0); TG(15:0/22:5(4Z,7Z,10Z,13Z,16Z)/15:0); TG(15:0/22:5(4Z,7Z,10Z,13Z,16Z)/16:0); TG(15:0/22:5(4Z,7Z,10Z,13Z,16Z)/18:0); TG(15:0/22:5(4Z,7Z,10Z,13Z,16Z)/20:0); TG(15:0/22:5(4Z,7Z,10Z,13Z,16Z)/22:0); TG(15:0/22:5(4Z,7Z,10Z,13Z,16Z)/24:0); TG(15:0/22:5(4Z,7Z,10Z,13Z,16Z)/14:1(9Z)); TG(15:0/22:5(4Z,7Z,10Z,13Z,16Z)/16:1(9Z)); TG(15:0/22:5(4Z,7Z,10Z,13Z,16Z)/18:1(11Z)); TG(15:0/22:5(4Z,7Z,10Z,13Z,16Z)/18:1(9Z)); TG(15:0/22:5(4Z,7Z,10Z,13Z,16Z)/20:1(11Z)); TG(15:0/22:5(4Z,7Z,10Z,13Z,16Z)/20:3(5Z,8Z,11Z)); TG(15:0/22:5(4Z,7Z,10Z,13Z,16Z)/22:1(13Z)); TG(15:0/22:5(4Z,7Z,10Z,13Z,16Z)/24:1(15Z)); TG(15:0/22:5(4Z,7Z,10Z,13Z,16Z)/18:2(9Z,12Z)); TG(15:0/22:5(4Z,7Z,10Z,13Z,16Z)/18:3(6Z,9Z,12Z)); TG(15:0/22:5(4Z,7Z,10Z,13Z,16Z)/20:2n6); TG(15:0/22:5(4Z,7Z,10Z,13Z,16Z)/20:3n6); TG(15:0/22:5(4Z,7Z,10Z,13Z,16Z)/20:4(5Z,8Z,11Z,14Z)); TG(15:0/22:5(4Z,7Z,10Z,13Z,16Z)/22:2(13Z,16Z)); TG(15:0/22:5(4Z,7Z,10Z,13Z,16Z)/22:4(7Z,10Z,13Z,16Z)); TG(15:0/22:5(4Z,7Z,10Z,13Z,16Z)/22:5(4Z,7Z,10Z,13Z,16Z)); TG(15:0/22:5(4Z,7Z,10Z,13Z,16Z)/18:3(9Z,12Z,15Z)); TG(15:0/22:5(4Z,7Z,10Z,13Z,16Z)/18:4(6Z,9Z,12Z,15Z)); TG(15:0/22:5(4Z,7Z,10Z,13Z,16Z)/20:4(8Z,11Z,14Z,17Z)); TG(15:0/22:5(4Z,7Z,10Z,13Z,16Z)/20:5(5Z,8Z,11Z,14Z,17Z)); TG(15:0/22:5(4Z,7Z,10Z,13Z,16Z)/22:5(7Z,10Z,13Z,16Z,19Z)); TG(15:0/22:5(4Z,7Z,10Z,13Z,16Z)/22:6(4Z,7Z,10Z,13Z,16Z,19Z)); TG(15:0/22:5(4Z,7Z,10Z,13Z,16Z)/O-18:0); TG(15:0/18:3(9Z,12Z,15Z)/15:0); TG(15:0/18:3(9Z,12Z,15Z)/16:0); TG(15:0/18:3(9Z,12Z,15Z)/18:0); TG(15:0/18:3(9Z,12Z,15Z)/20:0); TG(15:0/18:3(9Z,12Z,15Z)/22:0); TG(15:0/18:3(9Z,12Z,15Z)/24:0); TG(15:0/18:3(9Z,12Z,15Z)/14:1(9Z)); TG(15:0/18:3(9Z,12Z,15Z)/16:1(9Z)); TG(15:0/18:3(9Z,12Z,15Z)/18:1(11Z)); TG(15:0/18:3(9Z,12Z,15Z)/18:1(9Z)); TG(15:0/18:3(9Z,12Z,15Z)/20:1(11Z)); TG(15:0/18:3(9Z,12Z,15Z)/20:3(5Z,8Z,11Z)); TG(15:0/18:3(9Z,12Z,15Z)/22:1(13Z)); TG(15:0/18:3(9Z,12Z,15Z)/24:1(15Z)); TG(15:0/18:3(9Z,12Z,15Z)/18:2(9Z,12Z)); TG(15:0/18:3(9Z,12Z,15Z)/18:3(6Z,9Z,12Z)); TG(15:0/18:3(9Z,12Z,15Z)/20:2n6); TG(15:0/18:3(9Z,12Z,15Z)/20:3n6); TG(15:0/18:3(9Z,12Z,15Z)/20:4(5Z,8Z,11Z,14Z)); TG(15:0/18:3(9Z,12Z,15Z)/22:2(13Z,16Z)); TG(15:0/18:3(9Z,12Z,15Z)/22:4(7Z,10Z,13Z,16Z)); TG(15:0/18:3(9Z,12Z,15Z)/22:5(4Z,7Z,10Z,13Z,16Z)); TG(15:0/18:3(9Z,12Z,15Z)/18:3(9Z,12Z,15Z)); TG(15:0/18:3(9Z,12Z,15Z)/18:4(6Z,9Z,12Z,15Z)); TG(15:0/18:3(9Z,12Z,15Z)/20:4(8Z,11Z,14Z,17Z)); TG(15:0/18:3(9Z,12Z,15Z)/20:5(5Z,8Z,11Z,14Z,17Z)); TG(15:0/18:3(9Z,12Z,15Z)/22:5(7Z,10Z,13Z,16Z,19Z)); TG(15:0/18:3(9Z,12Z,15Z)/22:6(4Z,7Z,10Z,13Z,16Z,19Z)); TG(15:0/18:3(9Z,12Z,15Z)/O-18:0); TG(15:0/18:4(6Z,9Z,12Z,15Z)/15:0); TG(15:0/18:4(6Z,9Z,12Z,15Z)/16:0); TG(15:0/18:4(6Z,9Z,12Z,15Z)/18:0); TG(15:0/18:4(6Z,9Z,12Z,15Z)/20:0); TG(15:0/18:4(6Z,9Z,12Z,15Z)/22:0); TG(15:0/18:4(6Z,9Z,12Z,15Z)/24:0); TG(15:0/18:4(6Z,9Z,12Z,15Z)/14:1(9Z)); TG(15:0/18:4(6Z,9Z,12Z,15Z)/16:1(9Z)); TG(15:0/18:4(6Z,9Z,12Z,15Z)/18:1(11Z)); TG(15:0/18:4(6Z,9Z,12Z,15Z)/18:1(9Z)); TG(15:0/18:4(6Z,9Z,12Z,15Z)/20:1(11Z)); TG(15:0/18:4(6Z,9Z,12Z,15Z)/20:3(5Z,8Z,11Z)); TG(15:0/18:4(6Z,9Z,12Z,15Z)/22:1(13Z)); TG(15:0/18:4(6Z,9Z,12Z,15Z)/24:1(15Z)); TG(15:0/18:4(6Z,9Z,12Z,15Z)/18:2(9Z,12Z)); TG(15:0/18:4(6Z,9Z,12Z,15Z)/18:3(6Z,9Z,12Z)); TG(15:0/18:4(6Z,9Z,12Z,15Z)/20:2n6); TG(15:0/18:4(6Z,9Z,12Z,15Z)/20:3n6); TG(15:0/18:4(6Z,9Z,12Z,15Z)/20:4(5Z,8Z,11Z,14Z)); TG(15:0/18:4(6Z,9Z,12Z,15Z)/22:2(13Z,16Z)); TG(15:0/18:4(6Z,9Z,12Z,15Z)/22:4(7Z,10Z,13Z,16Z)); TG(15:0/18:4(6Z,9Z,12Z,15Z)/22:5(4Z,7Z,10Z,13Z,16Z)); TG(15:0/18:4(6Z,9Z,12Z,15Z)/18:3(9Z,12Z,15Z)); TG(15:0/18:4(6Z,9Z,12Z,15Z)/18:4(6Z,9Z,12Z,15Z)); TG(15:0/18:4(6Z,9Z,12Z,15Z)/20:4(8Z,11Z,14Z,17Z)); TG(15:0/18:4(6Z,9Z,12Z,15Z)/20:5(5Z,8Z,11Z,14Z,17Z)); TG(15:0/18:4(6Z,9Z,12Z,15Z)/22:5(7Z,10Z,13Z,16Z,19Z)); TG(15:0/18:4(6Z,9Z,12Z,15Z)/22:6(4Z,7Z,10Z,13Z,16Z,19Z)); TG(15:0/18:4(6Z,9Z,12Z,15Z)/O-18:0); TG(15:0/20:4(8Z,11Z,14Z,17Z)/15:0); TG(15:0/20:4(8Z,11Z,14Z,17Z)/16:0); TG(15:0/20:4(8Z,11Z,14Z,17Z)/18:0); TG(15:0/20:4(8Z,11Z,14Z,17Z)/20:0); TG(15:0/20:4(8Z,11Z,14Z,17Z)/22:0); TG(15:0/20:4(8Z,11Z,14Z,17Z)/24:0); TG(15:0/20:4(8Z,11Z,14Z,17Z)/14:1(9Z)); TG(15:0/20:4(8Z,11Z,14Z,17Z)/16:1(9Z)); TG(15:0/20:4(8Z,11Z,14Z,17Z)/18:1(11Z)); TG(15:0/20:4(8Z,11Z,14Z,17Z)/18:1(9Z)); TG(15:0/20:4(8Z,11Z,14Z,17Z)/20:1(11Z)); TG(15:0/20:4(8Z,11Z,14Z,17Z)/20:3(5Z,8Z,11Z)); TG(15:0/20:4(8Z,11Z,14Z,17Z)/22:1(13Z)); TG(15:0/20:4(8Z,11Z,14Z,17Z)/24:1(15Z)); TG(15:0/20:4(8Z,11Z,14Z,17Z)/18:2(9Z,12Z)); TG(15:0/20:4(8Z,11Z,14Z,17Z)/18:3(6Z,9Z,12Z)); TG(15:0/20:4(8Z,11Z,14Z,17Z)/20:2n6); TG(15:0/20:4(8Z,11Z,14Z,17Z)/20:3n6); TG(15:0/20:4(8Z,11Z,14Z,17Z)/20:4(5Z,8Z,11Z,14Z)); TG(15:0/20:4(8Z,11Z,14Z,17Z)/22:2(13Z,16Z)); TG(15:0/20:4(8Z,11Z,14Z,17Z)/22:4(7Z,10Z,13Z,16Z)); TG(15:0/20:4(8Z,11Z,14Z,17Z)/22:5(4Z,7Z,10Z,13Z,16Z)); TG(15:0/20:4(8Z,11Z,14Z,17Z)/18:3(9Z,12Z,15Z)); TG(15:0/20:4(8Z,11Z,14Z,17Z)/18:4(6Z,9Z,12Z,15Z)); TG(15:0/20:4(8Z,11Z,14Z,17Z)/20:4(8Z,11Z,14Z,17Z)); TG(15:0/20:4(8Z,11Z,14Z,17Z)/20:5(5Z,8Z,11Z,14Z,17Z)); TG(15:0/20:4(8Z,11Z,14Z,17Z)/22:5(7Z,10Z,13Z,16Z,19Z)); TG(15:0/20:4(8Z,11Z,14Z,17Z)/22:6(4Z,7Z,10Z,13Z,16Z,19Z)); TG(15:0/20:4(8Z,11Z,14Z,17Z)/O-18:0); TG(15:0/20:5(5Z,8Z,11Z,14Z,17Z)/15:0); TG(15:0/20:5(5Z,8Z,11Z,14Z,17Z)/16:0); TG(15:0/20:5(5Z,8Z,11Z,14Z,17Z)/18:0); TG(15:0/20:5(5Z,8Z,11Z,14Z,17Z)/20:0); TG(15:0/20:5(5Z,8Z,11Z,14Z,17Z)/22:0); TG(15:0/20:5(5Z,8Z,11Z,14Z,17Z)/24:0); TG(15:0/20:5(5Z,8Z,11Z,14Z,17Z)/14:1(9Z)); TG(15:0/20:5(5Z,8Z,11Z,14Z,17Z)/16:1(9Z)); TG(15:0/20:5(5Z,8Z,11Z,14Z,17Z)/18:1(11Z)); TG(15:0/20:5(5Z,8Z,11Z,14Z,17Z)/18:1(9Z)); TG(15:0/20:5(5Z,8Z,11Z,14Z,17Z)/20:1(11Z)); TG(15:0/20:5(5Z,8Z,11Z,14Z,17Z)/20:3(5Z,8Z,11Z)); TG(15:0/20:5(5Z,8Z,11Z,14Z,17Z)/22:1(13Z)); TG(15:0/20:5(5Z,8Z,11Z,14Z,17Z)/24:1(15Z)); TG(15:0/20:5(5Z,8Z,11Z,14Z,17Z)/18:2(9Z,12Z)); TG(15:0/20:5(5Z,8Z,11Z,14Z,17Z)/18:3(6Z,9Z,12Z)); TG(15:0/20:5(5Z,8Z,11Z,14Z,17Z)/20:2n6); TG(15:0/20:5(5Z,8Z,11Z,14Z,17Z)/20:3n6); TG(15:0/20:5(5Z,8Z,11Z,14Z,17Z)/20:4(5Z,8Z,11Z,14Z)); TG(15:0/20:5(5Z,8Z,11Z,14Z,17Z)/22:2(13Z,16Z)); TG(15:0/20:5(5Z,8Z,11Z,14Z,17Z)/22:4(7Z,10Z,13Z,16Z)); TG(15:0/20:5(5Z,8Z,11Z,14Z,17Z)/22:5(4Z,7Z,10Z,13Z,16Z)); TG(15:0/20:5(5Z,8Z,11Z,14Z,17Z)/18:3(9Z,12Z,15Z)); TG(15:0/20:5(5Z,8Z,11Z,14Z,17Z)/18:4(6Z,9Z,12Z,15Z)); TG(15:0/20:5(5Z,8Z,11Z,14Z,17Z)/20:4(8Z,11Z,14Z,17Z)); TG(15:0/20:5(5Z,8Z,11Z,14Z,17Z)/20:5(5Z,8Z,11Z,14Z,17Z)); TG(15:0/20:5(5Z,8Z,11Z,14Z,17Z)/22:5(7Z,10Z,13Z,16Z,19Z)); TG(15:0/20:5(5Z,8Z,11Z,14Z,17Z)/22:6(4Z,7Z,10Z,13Z,16Z,19Z)); TG(15:0/20:5(5Z,8Z,11Z,14Z,17Z)/O-18:0); TG(15:0/22:5(7Z,10Z,13Z,16Z,19Z)/15:0); TG(15:0/22:5(7Z,10Z,13Z,16Z,19Z)/16:0); TG(15:0/22:5(7Z,10Z,13Z,16Z,19Z)/18:0); TG(15:0/22:5(7Z,10Z,13Z,16Z,19Z)/20:0); TG(15:0/22:5(7Z,10Z,13Z,16Z,19Z)/22:0); TG(15:0/22:5(7Z,10Z,13Z,16Z,19Z)/24:0); TG(15:0/22:5(7Z,10Z,13Z,16Z,19Z)/14:1(9Z)); TG(15:0/22:5(7Z,10Z,13Z,16Z,19Z)/16:1(9Z)); TG(15:0/22:5(7Z,10Z,13Z,16Z,19Z)/18:1(11Z)); TG(15:0/22:5(7Z,10Z,13Z,16Z,19Z)/18:1(9Z)); TG(15:0/22:5(7Z,10Z,13Z,16Z,19Z)/20:1(11Z)); TG(15:0/22:5(7Z,10Z,13Z,16Z,19Z)/20:3(5Z,8Z,11Z)); TG(15:0/22:5(7Z,10Z,13Z,16Z,19Z)/22:1(13Z)); TG(15:0/22:5(7Z,10Z,13Z,16Z,19Z)/24:1(15Z)); TG(15:0/22:5(7Z,10Z,13Z,16Z,19Z)/18:2(9Z,12Z)); TG(15:0/22:5(7Z,10Z,13Z,16Z,19Z)/18:3(6Z,9Z,12Z)); TG(15:0/22:5(7Z,10Z,13Z,16Z,19Z)/20:2n6); TG(15:0/22:5(7Z,10Z,13Z,16Z,19Z)/20:3n6); TG(15:0/22:5(7Z,10Z,13Z,16Z,19Z)/20:4(5Z,8Z,11Z,14Z)); TG(15:0/22:5(7Z,10Z,13Z,16Z,19Z)/22:2(13Z,16Z)); TG(15:0/22:5(7Z,10Z,13Z,16Z,19Z)/22:4(7Z,10Z,13Z,16Z)); TG(15:0/22:5(7Z,10Z,13Z,16Z,19Z)/22:5(4Z,7Z,10Z,13Z,16Z)); TG(15:0/22:5(7Z,10Z,13Z,16Z,19Z)/18:3(9Z,12Z,15Z)); TG(15:0/22:5(7Z,10Z,13Z,16Z,19Z)/18:4(6Z,9Z,12Z,15Z)); TG(15:0/22:5(7Z,10Z,13Z,16Z,19Z)/20:4(8Z,11Z,14Z,17Z)); TG(15:0/22:5(7Z,10Z,13Z,16Z,19Z)/20:5(5Z,8Z,11Z,14Z,17Z)); TG(15:0/22:5(7Z,10Z,13Z,16Z,19Z)/22:5(7Z,10Z,13Z,16Z,19Z)); TG(15:0/22:5(7Z,10Z,13Z,16Z,19Z)/22:6(4Z,7Z,10Z,13Z,16Z,19Z)); TG(15:0/22:5(7Z,10Z,13Z,16Z,19Z)/O-18:0); TG(15:0/22:6(4Z,7Z,10Z,13Z,16Z,19Z)/15:0); TG(15:0/22:6(4Z,7Z,10Z,13Z,16Z,19Z)/16:0); TG(15:0/22:6(4Z,7Z,10Z,13Z,16Z,19Z)/18:0); TG(15:0/22:6(4Z,7Z,10Z,13Z,16Z,19Z)/20:0); TG(15:0/22:6(4Z,7Z,10Z,13Z,16Z,19Z)/22:0); TG(15:0/22:6(4Z,7Z,10Z,13Z,16Z,19Z)/24:0); TG(15:0/22:6(4Z,7Z,10Z,13Z,16Z,19Z)/14:1(9Z)); TG(15:0/22:6(4Z,7Z,10Z,13Z,16Z,19Z)/16:1(9Z)); TG(15:0/22:6(4Z,7Z,10Z,13Z,16Z,19Z)/18:1(11Z)); TG(15:0/22:6(4Z,7Z,10Z,13Z,16Z,19Z)/18:1(9Z)); TG(15:0/22:6(4Z,7Z,10Z,13Z,16Z,19Z)/20:1(11Z)); TG(15:0/22:6(4Z,7Z,10Z,13Z,16Z,19Z)/20:3(5Z,8Z,11Z)); TG(15:0/22:6(4Z,7Z,10Z,13Z,16Z,19Z)/22:1(13Z)); TG(15:0/22:6(4Z,7Z,10Z,13Z,16Z,19Z)/24:1(15Z)); TG(15:0/22:6(4Z,7Z,10Z,13Z,16Z,19Z)/18:2(9Z,12Z)); TG(15:0/22:6(4Z,7Z,10Z,13Z,16Z,19Z)/18:3(6Z,9Z,12Z)); TG(15:0/22:6(4Z,7Z,10Z,13Z,16Z,19Z)/20:2n6); TG(15:0/22:6(4Z,7Z,10Z,13Z,16Z,19Z)/20:3n6); TG(15:0/22:6(4Z,7Z,10Z,13Z,16Z,19Z)/20:4(5Z,8Z,11Z,14Z)); TG(15:0/22:6(4Z,7Z,10Z,13Z,16Z,19Z)/22:2(13Z,16Z)); TG(15:0/22:6(4Z,7Z,10Z,13Z,16Z,19Z)/22:4(7Z,10Z,13Z,16Z)); TG(15:0/22:6(4Z,7Z,10Z,13Z,16Z,19Z)/22:5(4Z,7Z,10Z,13Z,16Z)); TG(15:0/22:6(4Z,7Z,10Z,13Z,16Z,19Z)/18:3(9Z,12Z,15Z)); TG(15:0/22:6(4Z,7Z,10Z,13Z,16Z,19Z)/18:4(6Z,9Z,12Z,15Z)); TG(15:0/22:6(4Z,7Z,10Z,13Z,16Z,19Z)/20:4(8Z,11Z,14Z,17Z)); TG(15:0/22:6(4Z,7Z,10Z,13Z,16Z,19Z)/20:5(5Z,8Z,11Z,14Z,17Z)); TG(15:0/22:6(4Z,7Z,10Z,13Z,16Z,19Z)/22:5(7Z,10Z,13Z,16Z,19Z)); TG(15:0/22:6(4Z,7Z,10Z,13Z,16Z,19Z)/22:6(4Z,7Z,10Z,13Z,16Z,19Z)); TG(15:0/22:6(4Z,7Z,10Z,13Z,16Z,19Z)/O-18:0); TG(15:0/O-18:0/15:0); TG(15:0/O-18:0/16:0); TG(15:0/O-18:0/18:0); TG(15:0/O-18:0/20:0); TG(15:0/O-18:0/22:0); TG(15:0/O-18:0/24:0); TG(15:0/O-18:0/14:1(9Z)); TG(15:0/O-18:0/16:1(9Z)); TG(15:0/O-18:0/18:1(11Z)); TG(15:0/O-18:0/18:1(9Z)); TG(15:0/O-18:0/20:1(11Z)); TG(15:0/O-18:0/20:3(5Z,8Z,11Z)); TG(15:0/O-18:0/22:1(13Z)); TG(15:0/O-18:0/24:1(15Z)); TG(15:0/O-18:0/18:2(9Z,12Z)); TG(15:0/O-18:0/18:3(6Z,9Z,12Z)); TG(15:0/O-18:0/20:2n6); TG(15:0/O-18:0/20:3n6); TG(15:0/O-18:0/20:4(5Z,8Z,11Z,14Z)); TG(15:0/O-18:0/22:2(13Z,16Z)); TG(15:0/O-18:0/22:4(7Z,10Z,13Z,16Z)); TG(15:0/O-18:0/22:5(4Z,7Z,10Z,13Z,16Z)); TG(15:0/O-18:0/18:3(9Z,12Z,15Z)); TG(15:0/O-18:0/18:4(6Z,9Z,12Z,15Z)); TG(15:0/O-18:0/20:4(8Z,11Z,14Z,17Z)); TG(15:0/O-18:0/20:5(5Z,8Z,11Z,14Z,17Z)); TG(15:0/O-18:0/22:5(7Z,10Z,13Z,16Z,19Z)); TG(15:0/O-18:0/22:6(4Z,7Z,10Z,13Z,16Z,19Z)); TG(16:0/14:0/20:0); TG(16:0/14:0/22:0); TG(16:0/14:0/24:0); TG(16:0/14:0/14:1(9Z)); TG(16:0/14:0/18:1(11Z)); TG(16:0/14:0/20:1(11Z)); TG(16:0/14:0/20:3(5Z,8Z,11Z)); TG(16:0/14:0/22:1(13Z)); TG(16:0/14:0/24:1(15Z)); TG(16:0/14:0/18:3(6Z,9Z,12Z)); TG(16:0/14:0/20:2n6); TG(16:0/14:0/20:3n6); TG(16:0/14:0/20:4(5Z,8Z,11Z,14Z)); TG(16:0/14:0/22:2(13Z,16Z)); TG(16:0/14:0/22:4(7Z,10Z,13Z,16Z)); TG(16:0/14:0/22:5(4Z,7Z,10Z,13Z,16Z)); TG(16:0/14:0/18:3(9Z,12Z,15Z)); TG(16:0/14:0/18:4(6Z,9Z,12Z,15Z)); TG(16:0/14:0/20:4(8Z,11Z,14Z,17Z)); TG(16:0/14:0/20:5(5Z,8Z,11Z,14Z,17Z)); TG(16:0/14:0/22:5(7Z,10Z,13Z,16Z,19Z)); TG(16:0/14:0/22:6(4Z,7Z,10Z,13Z,16Z,19Z)); TG(16:0/14:0/O-18:0); TG(16:0/15:0/16:0); TG(16:0/15:0/18:0); TG(16:0/15:0/20:0); TG(16:0/15:0/22:0); TG(16:0/15:0/24:0); TG(16:0/15:0/14:1(9Z)); TG(16:0/15:0/16:1(9Z)); TG(16:0/15:0/18:1(11Z)); TG(16:0/15:0/18:1(9Z)); TG(16:0/15:0/20:1(11Z)); TG(16:0/15:0/20:3(5Z,8Z,11Z)); TG(16:0/15:0/22:1(13Z)); TG(16:0/15:0/24:1(15Z)); TG(16:0/15:0/18:2(9Z,12Z)); TG(16:0/15:0/18:3(6Z,9Z,12Z)); TG(16:0/15:0/20:2n6); TG(16:0/15:0/20:3n6); TG(16:0/15:0/20:4(5Z,8Z,11Z,14Z)); TG(16:0/15:0/22:2(13Z,16Z)); TG(16:0/15:0/22:4(7Z,10Z,13Z,16Z)); TG(16:0/15:0/22:5(4Z,7Z,10Z,13Z,16Z)); TG(16:0/15:0/18:3(9Z,12Z,15Z)); TG(16:0/15:0/18:4(6Z,9Z,12Z,15Z)); TG(16:0/15:0/20:4(8Z,11Z,14Z,17Z)); TG(16:0/15:0/20:5(5Z,8Z,11Z,14Z,17Z)); TG(16:0/15:0/22:5(7Z,10Z,13Z,16Z,19Z)); TG(16:0/15:0/22:6(4Z,7Z,10Z,13Z,16Z,19Z)); TG(16:0/15:0/O-18:0); TG(16:0/16:0/22:0); TG(16:0/16:0/24:0); TG(16:0/16:0/14:1(9Z)); TG(16:0/16:0/20:3(5Z,8Z,11Z)); TG(16:0/16:0/22:1(13Z)); TG(16:0/16:0/24:1(15Z)); TG(16:0/16:0/18:3(6Z,9Z,12Z)); TG(16:0/16:0/20:2n6); TG(16:0/16:0/20:3n6); TG(16:0/16:0/22:2(13Z,16Z)); TG(16:0/16:0/22:4(7Z,10Z,13Z,16Z)); TG(16:0/16:0/22:5(4Z,7Z,10Z,13Z,16Z)); TG(16:0/16:0/18:4(6Z,9Z,12Z,15Z)); TG(16:0/16:0/20:4(8Z,11Z,14Z,17Z)); TG(16:0/16:0/20:5(5Z,8Z,11Z,14Z,17Z)); TG(16:0/16:0/22:5(7Z,10Z,13Z,16Z,19Z)); TG(16:0/16:0/O-18:0); TG(16:0/18:0/16:0); TG(16:0/18:0/22:0); TG(16:0/18:0/24:0); TG(16:0/18:0/14:1(9Z)); TG(16:0/18:0/16:1(9Z)); TG(16:0/18:0/18:1(11Z)); TG(16:0/18:0/20:3(5Z,8Z,11Z)); TG(16:0/18:0/22:1(13Z)); TG(16:0/18:0/24:1(15Z)); TG(16:0/18:0/18:3(6Z,9Z,12Z)); TG(16:0/18:0/20:2n6); TG(16:0/18:0/20:3n6); TG(16:0/18:0/22:2(13Z,16Z)); TG(16:0/18:0/22:4(7Z,10Z,13Z,16Z)); TG(16:0/18:0/22:5(4Z,7Z,10Z,13Z,16Z)); TG(16:0/18:0/18:3(9Z,12Z,15Z)); TG(16:0/18:0/18:4(6Z,9Z,12Z,15Z)); TG(16:0/18:0/20:4(8Z,11Z,14Z,17Z)); TG(16:0/18:0/20:5(5Z,8Z,11Z,14Z,17Z)); TG(16:0/18:0/22:5(7Z,10Z,13Z,16Z,19Z)); TG(16:0/18:0/22:6(4Z,7Z,10Z,13Z,16Z,19Z)); TG(16:0/18:0/O-18:0); TG(16:0/20:0/16:0); TG(16:0/20:0/18:0); TG(16:0/20:0/22:0); TG(16:0/20:0/24:0); TG(16:0/20:0/14:1(9Z)); TG(16:0/20:0/16:1(9Z)); TG(16:0/20:0/18:1(11Z)); TG(16:0/20:0/18:1(9Z)); TG(16:0/20:0/20:3(5Z,8Z,11Z)); TG(16:0/20:0/22:1(13Z)); TG(16:0/20:0/24:1(15Z)); TG(16:0/20:0/18:2(9Z,12Z)); TG(16:0/20:0/18:3(6Z,9Z,12Z)); TG(16:0/20:0/20:2n6); TG(16:0/20:0/20:3n6); TG(16:0/20:0/22:2(13Z,16Z)); TG(16:0/20:0/22:4(7Z,10Z,13Z,16Z)); TG(16:0/20:0/22:5(4Z,7Z,10Z,13Z,16Z)); TG(16:0/20:0/18:3(9Z,12Z,15Z)); TG(16:0/20:0/18:4(6Z,9Z,12Z,15Z)); TG(16:0/20:0/20:4(8Z,11Z,14Z,17Z)); TG(16:0/20:0/20:5(5Z,8Z,11Z,14Z,17Z)); TG(16:0/20:0/22:5(7Z,10Z,13Z,16Z,19Z)); TG(16:0/20:0/22:6(4Z,7Z,10Z,13Z,16Z,19Z)); TG(16:0/20:0/O-18:0); TG(16:0/22:0/16:0); TG(16:0/22:0/18:0); TG(16:0/22:0/20:0); TG(16:0/22:0/22:0); TG(16:0/22:0/24:0); TG(16:0/22:0/14:1(9Z)); TG(16:0/22:0/16:1(9Z)); TG(16:0/22:0/18:1(11Z)); TG(16:0/22:0/18:1(9Z)); TG(16:0/22:0/20:1(11Z)); TG(16:0/22:0/20:3(5Z,8Z,11Z)); TG(16:0/22:0/22:1(13Z)); TG(16:0/22:0/24:1(15Z)); TG(16:0/22:0/18:2(9Z,12Z)); TG(16:0/22:0/18:3(6Z,9Z,12Z)); TG(16:0/22:0/20:2n6); TG(16:0/22:0/20:3n6); TG(16:0/22:0/20:4(5Z,8Z,11Z,14Z)); TG(16:0/22:0/22:2(13Z,16Z)); TG(16:0/22:0/22:4(7Z,10Z,13Z,16Z)); TG(16:0/22:0/22:5(4Z,7Z,10Z,13Z,16Z)); TG(16:0/22:0/18:3(9Z,12Z,15Z)); TG(16:0/22:0/18:4(6Z,9Z,12Z,15Z)); TG(16:0/22:0/20:4(8Z,11Z,14Z,17Z)); TG(16:0/22:0/20:5(5Z,8Z,11Z,14Z,17Z)); TG(16:0/22:0/22:5(7Z,10Z,13Z,16Z,19Z)); TG(16:0/22:0/22:6(4Z,7Z,10Z,13Z,16Z,19Z)); TG(16:0/22:0/O-18:0); TG(16:0/24:0/16:0); TG(16:0/24:0/18:0); TG(16:0/24:0/20:0); TG(16:0/24:0/22:0); TG(16:0/24:0/24:0); TG(16:0/24:0/14:1(9Z)); TG(16:0/24:0/16:1(9Z)); TG(16:0/24:0/18:1(11Z)); TG(16:0/24:0/18:1(9Z)); TG(16:0/24:0/20:1(11Z)); TG(16:0/24:0/20:3(5Z,8Z,11Z)); TG(16:0/24:0/22:1(13Z)); TG(16:0/24:0/24:1(15Z)); TG(16:0/24:0/18:2(9Z,12Z)); TG(16:0/24:0/18:3(6Z,9Z,12Z)); TG(16:0/24:0/20:2n6); TG(16:0/24:0/20:3n6); TG(16:0/24:0/20:4(5Z,8Z,11Z,14Z)); TG(16:0/24:0/22:2(13Z,16Z)); TG(16:0/24:0/22:4(7Z,10Z,13Z,16Z)); TG(16:0/24:0/22:5(4Z,7Z,10Z,13Z,16Z)); TG(16:0/24:0/18:3(9Z,12Z,15Z)); TG(16:0/24:0/18:4(6Z,9Z,12Z,15Z)); TG(16:0/24:0/20:4(8Z,11Z,14Z,17Z)); TG(16:0/24:0/20:5(5Z,8Z,11Z,14Z,17Z)); TG(16:0/24:0/22:5(7Z,10Z,13Z,16Z,19Z)); TG(16:0/24:0/22:6(4Z,7Z,10Z,13Z,16Z,19Z)); TG(16:0/24:0/O-18:0); TG(16:0/14:1(9Z)/16:0); TG(16:0/14:1(9Z)/18:0); TG(16:0/14:1(9Z)/20:0); TG(16:0/14:1(9Z)/22:0); TG(16:0/14:1(9Z)/24:0); TG(16:0/14:1(9Z)/14:1(9Z)); TG(16:0/14:1(9Z)/16:1(9Z)); TG(16:0/14:1(9Z)/18:1(11Z)); TG(16:0/14:1(9Z)/18:1(9Z)); TG(16:0/14:1(9Z)/20:1(11Z)); TG(16:0/14:1(9Z)/20:3(5Z,8Z,11Z)); TG(16:0/14:1(9Z)/22:1(13Z)); TG(16:0/14:1(9Z)/24:1(15Z)); TG(16:0/14:1(9Z)/18:2(9Z,12Z)); TG(16:0/14:1(9Z)/18:3(6Z,9Z,12Z)); TG(16:0/14:1(9Z)/20:2n6); TG(16:0/14:1(9Z)/20:3n6); TG(16:0/14:1(9Z)/20:4(5Z,8Z,11Z,14Z)); TG(16:0/14:1(9Z)/22:2(13Z,16Z)); TG(16:0/14:1(9Z)/22:4(7Z,10Z,13Z,16Z)); TG(16:0/14:1(9Z)/22:5(4Z,7Z,10Z,13Z,16Z)); TG(16:0/14:1(9Z)/18:3(9Z,12Z,15Z)); TG(16:0/14:1(9Z)/18:4(6Z,9Z,12Z,15Z)); TG(16:0/14:1(9Z)/20:4(8Z,11Z,14Z,17Z)); TG(16:0/14:1(9Z)/20:5(5Z,8Z,11Z,14Z,17Z)); TG(16:0/14:1(9Z)/22:5(7Z,10Z,13Z,16Z,19Z)); TG(16:0/14:1(9Z)/22:6(4Z,7Z,10Z,13Z,16Z,19Z)); TG(16:0/14:1(9Z)/O-18:0); TG(16:0/16:1(9Z)/16:0); TG(16:0/16:1(9Z)/22:0); TG(16:0/16:1(9Z)/24:0); TG(16:0/16:1(9Z)/14:1(9Z)); TG(16:0/16:1(9Z)/18:1(11Z)); TG(16:0/16:1(9Z)/20:3(5Z,8Z,11Z)); TG(16:0/16:1(9Z)/22:1(13Z)); TG(16:0/16:1(9Z)/24:1(15Z)); TG(16:0/16:1(9Z)/18:3(6Z,9Z,12Z)); TG(16:0/16:1(9Z)/20:2n6); TG(16:0/16:1(9Z)/20:3n6); TG(16:0/16:1(9Z)/22:2(13Z,16Z)); TG(16:0/16:1(9Z)/22:4(7Z,10Z,13Z,16Z)); TG(16:0/16:1(9Z)/22:5(4Z,7Z,10Z,13Z,16Z)); TG(16:0/16:1(9Z)/18:3(9Z,12Z,15Z)); TG(16:0/16:1(9Z)/18:4(6Z,9Z,12Z,15Z)); TG(16:0/16:1(9Z)/20:4(8Z,11Z,14Z,17Z)); TG(16:0/16:1(9Z)/20:5(5Z,8Z,11Z,14Z,17Z)); TG(16:0/16:1(9Z)/22:5(7Z,10Z,13Z,16Z,19Z)); TG(16:0/16:1(9Z)/22:6(4Z,7Z,10Z,13Z,16Z,19Z)); TG(16:0/16:1(9Z)/O-18:0); TG(16:0/18:1(11Z)/16:0); TG(16:0/18:1(11Z)/18:0); TG(16:0/18:1(11Z)/20:0); TG(16:0/18:1(11Z)/22:0); TG(16:0/18:1(11Z)/24:0); TG(16:0/18:1(11Z)/14:1(9Z)); TG(16:0/18:1(11Z)/16:1(9Z)); TG(16:0/18:1(11Z)/18:1(11Z)); TG(16:0/18:1(11Z)/18:1(9Z)); TG(16:0/18:1(11Z)/20:1(11Z)); TG(16:0/18:1(11Z)/20:3(5Z,8Z,11Z)); TG(16:0/18:1(11Z)/22:1(13Z)); TG(16:0/18:1(11Z)/24:1(15Z)); TG(16:0/18:1(11Z)/18:2(9Z,12Z)); TG(16:0/18:1(11Z)/18:3(6Z,9Z,12Z)); TG(16:0/18:1(11Z)/20:2n6); TG(16:0/18:1(11Z)/20:3n6); TG(16:0/18:1(11Z)/20:4(5Z,8Z,11Z,14Z)); TG(16:0/18:1(11Z)/22:2(13Z,16Z)); TG(16:0/18:1(11Z)/22:4(7Z,10Z,13Z,16Z)); TG(16:0/18:1(11Z)/22:5(4Z,7Z,10Z,13Z,16Z)); TG(16:0/18:1(11Z)/18:3(9Z,12Z,15Z)); TG(16:0/18:1(11Z)/18:4(6Z,9Z,12Z,15Z)); TG(16:0/18:1(11Z)/20:4(8Z,11Z,14Z,17Z)); TG(16:0/18:1(11Z)/20:5(5Z,8Z,11Z,14Z,17Z)); TG(16:0/18:1(11Z)/22:5(7Z,10Z,13Z,16Z,19Z)); TG(16:0/18:1(11Z)/22:6(4Z,7Z,10Z,13Z,16Z,19Z)); TG(16:0/18:1(11Z)/O-18:0); TG(16:0/18:1(9Z)/16:0); TG(16:0/18:1(9Z)/18:0); TG(16:0/18:1(9Z)/22:0); TG(16:0/18:1(9Z)/24:0); TG(16:0/18:1(9Z)/14:1(9Z)); TG(16:0/18:1(9Z)/16:1(9Z)); TG(16:0/18:1(9Z)/18:1(11Z)); TG(16:0/18:1(9Z)/20:3(5Z,8Z,11Z)); TG(16:0/18:1(9Z)/22:1(13Z)); TG(16:0/18:1(9Z)/24:1(15Z)); TG(16:0/18:1(9Z)/18:3(6Z,9Z,12Z)); TG(16:0/18:1(9Z)/20:2n6); TG(16:0/18:1(9Z)/20:3n6); TG(16:0/18:1(9Z)/22:2(13Z,16Z)); TG(16:0/18:1(9Z)/22:4(7Z,10Z,13Z,16Z)); TG(16:0/18:1(9Z)/22:5(4Z,7Z,10Z,13Z,16Z)); TG(16:0/18:1(9Z)/18:3(9Z,12Z,15Z)); TG(16:0/18:1(9Z)/18:4(6Z,9Z,12Z,15Z)); TG(16:0/18:1(9Z)/20:4(8Z,11Z,14Z,17Z)); TG(16:0/18:1(9Z)/20:5(5Z,8Z,11Z,14Z,17Z)); TG(16:0/18:1(9Z)/22:5(7Z,10Z,13Z,16Z,19Z)); TG(16:0/18:1(9Z)/22:6(4Z,7Z,10Z,13Z,16Z,19Z)); TG(16:0/18:1(9Z)/O-18:0); TG(16:0/20:1(11Z)/16:0); TG(16:0/20:1(11Z)/18:0); TG(16:0/20:1(11Z)/20:0); TG(16:0/20:1(11Z)/22:0); TG(16:0/20:1(11Z)/24:0); TG(16:0/20:1(11Z)/14:1(9Z)); TG(16:0/20:1(11Z)/16:1(9Z)); TG(16:0/20:1(11Z)/18:1(11Z)); TG(16:0/20:1(11Z)/18:1(9Z)); TG(16:0/20:1(11Z)/20:3(5Z,8Z,11Z)); TG(16:0/20:1(11Z)/22:1(13Z)); TG(16:0/20:1(11Z)/24:1(15Z)); TG(16:0/20:1(11Z)/18:2(9Z,12Z)); TG(16:0/20:1(11Z)/18:3(6Z,9Z,12Z)); TG(16:0/20:1(11Z)/20:2n6); TG(16:0/20:1(11Z)/20:3n6); TG(16:0/20:1(11Z)/22:2(13Z,16Z)); TG(16:0/20:1(11Z)/22:4(7Z,10Z,13Z,16Z)); TG(16:0/20:1(11Z)/22:5(4Z,7Z,10Z,13Z,16Z)); TG(16:0/20:1(11Z)/18:3(9Z,12Z,15Z)); TG(16:0/20:1(11Z)/18:4(6Z,9Z,12Z,15Z)); TG(16:0/20:1(11Z)/20:4(8Z,11Z,14Z,17Z)); TG(16:0/20:1(11Z)/20:5(5Z,8Z,11Z,14Z,17Z)); TG(16:0/20:1(11Z)/22:5(7Z,10Z,13Z,16Z,19Z)); TG(16:0/20:1(11Z)/22:6(4Z,7Z,10Z,13Z,16Z,19Z)); TG(16:0/20:1(11Z)/O-18:0); TG(16:0/20:3(5Z,8Z,11Z)/16:0); TG(16:0/20:3(5Z,8Z,11Z)/18:0); TG(16:0/20:3(5Z,8Z,11Z)/20:0); TG(16:0/20:3(5Z,8Z,11Z)/22:0); TG(16:0/20:3(5Z,8Z,11Z)/24:0); TG(16:0/20:3(5Z,8Z,11Z)/14:1(9Z)); TG(16:0/20:3(5Z,8Z,11Z)/16:1(9Z)); TG(16:0/20:3(5Z,8Z,11Z)/18:1(11Z)); TG(16:0/20:3(5Z,8Z,11Z)/18:1(9Z)); TG(16:0/20:3(5Z,8Z,11Z)/20:1(11Z)); TG(16:0/20:3(5Z,8Z,11Z)/20:3(5Z,8Z,11Z)); TG(16:0/20:3(5Z,8Z,11Z)/22:1(13Z)); TG(16:0/20:3(5Z,8Z,11Z)/24:1(15Z)); TG(16:0/20:3(5Z,8Z,11Z)/18:2(9Z,12Z)); TG(16:0/20:3(5Z,8Z,11Z)/18:3(6Z,9Z,12Z)); TG(16:0/20:3(5Z,8Z,11Z)/20:2n6); TG(16:0/20:3(5Z,8Z,11Z)/20:3n6); TG(16:0/20:3(5Z,8Z,11Z)/20:4(5Z,8Z,11Z,14Z)); TG(16:0/20:3(5Z,8Z,11Z)/22:2(13Z,16Z)); TG(16:0/20:3(5Z,8Z,11Z)/22:4(7Z,10Z,13Z,16Z)); TG(16:0/20:3(5Z,8Z,11Z)/22:5(4Z,7Z,10Z,13Z,16Z)); TG(16:0/20:3(5Z,8Z,11Z)/18:3(9Z,12Z,15Z)); TG(16:0/20:3(5Z,8Z,11Z)/18:4(6Z,9Z,12Z,15Z)); TG(16:0/20:3(5Z,8Z,11Z)/20:4(8Z,11Z,14Z,17Z)); TG(16:0/20:3(5Z,8Z,11Z)/20:5(5Z,8Z,11Z,14Z,17Z)); TG(16:0/20:3(5Z,8Z,11Z)/22:5(7Z,10Z,13Z,16Z,19Z)); TG(16:0/20:3(5Z,8Z,11Z)/22:6(4Z,7Z,10Z,13Z,16Z,19Z)); TG(16:0/20:3(5Z,8Z,11Z)/O-18:0); TG(16:0/22:1(13Z)/16:0); TG(16:0/22:1(13Z)/18:0); TG(16:0/22:1(13Z)/20:0); TG(16:0/22:1(13Z)/22:0); TG(16:0/22:1(13Z)/24:0); TG(16:0/22:1(13Z)/14:1(9Z)); TG(16:0/22:1(13Z)/16:1(9Z)); TG(16:0/22:1(13Z)/18:1(11Z)); TG(16:0/22:1(13Z)/18:1(9Z)); TG(16:0/22:1(13Z)/20:1(11Z)); TG(16:0/22:1(13Z)/20:3(5Z,8Z,11Z)); TG(16:0/22:1(13Z)/22:1(13Z)); TG(16:0/22:1(13Z)/24:1(15Z)); TG(16:0/22:1(13Z)/18:2(9Z,12Z)); TG(16:0/22:1(13Z)/18:3(6Z,9Z,12Z)); TG(16:0/22:1(13Z)/20:2n6); TG(16:0/22:1(13Z)/20:3n6); TG(16:0/22:1(13Z)/20:4(5Z,8Z,11Z,14Z)); TG(16:0/22:1(13Z)/22:2(13Z,16Z)); TG(16:0/22:1(13Z)/22:4(7Z,10Z,13Z,16Z)); TG(16:0/22:1(13Z)/22:5(4Z,7Z,10Z,13Z,16Z)); TG(16:0/22:1(13Z)/18:3(9Z,12Z,15Z)); TG(16:0/22:1(13Z)/18:4(6Z,9Z,12Z,15Z)); TG(16:0/22:1(13Z)/20:4(8Z,11Z,14Z,17Z)); TG(16:0/22:1(13Z)/20:5(5Z,8Z,11Z,14Z,17Z)); TG(16:0/22:1(13Z)/22:5(7Z,10Z,13Z,16Z,19Z)); TG(16:0/22:1(13Z)/22:6(4Z,7Z,10Z,13Z,16Z,19Z)); TG(16:0/22:1(13Z)/O-18:0); TG(16:0/24:1(15Z)/16:0); TG(16:0/24:1(15Z)/18:0); TG(16:0/24:1(15Z)/20:0); TG(16:0/24:1(15Z)/22:0); TG(16:0/24:1(15Z)/24:0); TG(16:0/24:1(15Z)/14:1(9Z)); TG(16:0/24:1(15Z)/16:1(9Z)); TG(16:0/24:1(15Z)/18:1(11Z)); TG(16:0/24:1(15Z)/18:1(9Z)); TG(16:0/24:1(15Z)/20:1(11Z)); TG(16:0/24:1(15Z)/20:3(5Z,8Z,11Z)); TG(16:0/24:1(15Z)/22:1(13Z)); TG(16:0/24:1(15Z)/24:1(15Z)); TG(16:0/24:1(15Z)/18:2(9Z,12Z)); TG(16:0/24:1(15Z)/18:3(6Z,9Z,12Z)); TG(16:0/24:1(15Z)/20:2n6); TG(16:0/24:1(15Z)/20:3n6); TG(16:0/24:1(15Z)/20:4(5Z,8Z,11Z,14Z)); TG(16:0/24:1(15Z)/22:2(13Z,16Z)); TG(16:0/24:1(15Z)/22:4(7Z,10Z,13Z,16Z)); TG(16:0/24:1(15Z)/22:5(4Z,7Z,10Z,13Z,16Z)); TG(16:0/24:1(15Z)/18:3(9Z,12Z,15Z)); TG(16:0/24:1(15Z)/18:4(6Z,9Z,12Z,15Z)); TG(16:0/24:1(15Z)/20:4(8Z,11Z,14Z,17Z)); TG(16:0/24:1(15Z)/20:5(5Z,8Z,11Z,14Z,17Z)); TG(16:0/24:1(15Z)/22:5(7Z,10Z,13Z,16Z,19Z)); TG(16:0/24:1(15Z)/22:6(4Z,7Z,10Z,13Z,16Z,19Z)); TG(16:0/24:1(15Z)/O-18:0); TG(16:0/18:2(9Z,12Z)/16:0); TG(16:0/18:2(9Z,12Z)/18:0)